C5-Branched dibasic acid metabolism - Flavobacterium psychrophilum V4-24
KEGG pathway fpw00660
Organism: Flavobacterium psychrophilum V4-24 (Prokaryotes > Bacteria > Bacteroidota > Flavobacterium)
Projected from a reference pathway through KEGG orthologs, so not all of it need apply to this organism.
Only part of this genome's gene assignments is listed here.
Class: Metabolism > Carbohydrate metabolism

Reactions
Pyruvate => (S)-2-Acetolactate. (S)-2-Acetolactate + CO2 <=> 2 Pyruvate (R00226, EC 2.2.1.6). Catalysed by acetolactate synthase I/II/III large subunit: IA04_02150; acetolactate synthase I/III small subunit: IA04_02145.
Itaconate <=> Itaconyl-CoA. ATP + Itaconate + CoA <=> ADP + Orthophosphate + Itaconyl-CoA (R02404, EC 6.2.1.5). Catalysed by succinyl-CoA synthetase alpha subunit: IA04_04480; succinyl-CoA synthetase beta subunit: sucC (IA04_04165).
